thymine degradation in Phycisphaera mikurensis
Subsystem of Phycisphaera-mikurensis (paromita98/RECONSTRUCTION-OF-GENOME-SCALE-METABOLIC-MODEL), a genome-scale metabolic model of Phycisphaera mikurensis. It holds 11 reactions and 3 genes.

1. 5,6-Dihydrouracil:NADP+ oxidoreductase (rxn00720_c0), EC 1.3.1.2
   NADP + Hydrouracil ⇌ H+ + NADPH + Uracil  (cytosol)

2. 5,6-Dihydrothymine:NADP+ oxidoreductase (rxn01028_c0), EC 1.3.1.2
   NADP + Dihydrothymine ⇌ H+ + NADPH + Thymine  (cytosol)

3. 5,6-Dihydrouracil amidohydrolase (rxn01626_c0), EC 3.5.2.2
   H2O + Hydrouracil → H+ + 3-Ureidopropanoate  (cytosol)
   Genes: NC_017080_1_1302978_1301665

4. N-Carbamoyl-beta-alanine amidohydrolase (rxn00654_c0), EC 3.5.1.6
   2 H+ + H2O + 3-Ureidopropanoate → CO2 + NH3 + beta-Alanine  (cytosol)
   Genes: NC_017080_1_169473_168559 or NC_017080_1_2999761_3000630

5. 5,6-Dihydrothymine amidohydrolase (rxn02190_c0), EC 3.5.2.2
   H2O + Dihydrothymine ⇌ H+ + 3-Ureidoisobutyrate  (cytosol)
   Genes: NC_017080_1_1302978_1301665

6. 3-Ureidoisobutyrate amidohydrolase (rxn03188_c0), EC 3.5.1.6
   2 H+ + H2O + 3-Ureidoisobutyrate → CO2 + NH3 + 3-Aminoisobutanoate  (cytosol)
   Genes: NC_017080_1_169473_168559 or NC_017080_1_2999761_3000630

7. 3-Ureidoisobutyrate amidohydrolase (rxn15489_c0), EC 3.5.1.6
   2 H+ + H2O + 3-Ureidoisobutyrate → CO2 + NH3 + D-3-Amino-isobutanoate  (cytosol)
   Genes: NC_017080_1_169473_168559 or NC_017080_1_2999761_3000630

8. 3-Ureidoisobutyrate amidohydrolase (rxn15490_c0), EC 3.5.1.6
   2 H+ + H2O + 3-Ureidoisobutyrate → CO2 + NH3 + L-3-Amino-isobutyrate  (cytosol)
   Genes: NC_017080_1_169473_168559 or NC_017080_1_2999761_3000630

9. 5,6-dihydro-5-fluorouracil:NADP+ 5-oxidoreductase (rxn11754_c0), EC 1.3.1.2
   H+ + NADPH + 5-FU ⇌ NADP + 5-Fluorodihydrouracil  (cytosol)

10. 5,6-dihydro-5-fluorouracil amidohydrolase (rxn11755_c0), EC 3.5.2.2
   H2O + 5-Fluorodihydrouracil ⇌ H+ + 2-Fluoro-3-ureidopropionic acid  (cytosol)
   Genes: NC_017080_1_1302978_1301665

11. alpha-fluoro-beta-ureidopropionic acid amidohydrolase (rxn11756_c0), EC 3.5.1.6
   2 H+ + H2O + 2-Fluoro-3-ureidopropionic acid → CO2 + NH3 + alpha-Fluoro-beta-alanine  (cytosol)
   Genes: NC_017080_1_169473_168559 or NC_017080_1_2999761_3000630